AGORA2 Neisseria sicca 4320: Cell wall biosynthesis
Organism: Neisseria sicca 4320
21 reactions and 14 genes.
Reactions are grouped by the subsystem they have in other AGORA2 strains.

- Acetyl-CoA + D-Glucosamine 1-phosphate => N-Acetyl-D-glucosamine 1-phosphate + CoA + H+ in the cytoplasm. glucosamine-1-phosphate N-acetyltransferase (EC 2.3.1.157), encoded by NSCA4_RS0109195 and NSCA4_RS0109195.
- ATP + Ammonium + Undecaprenyl-diphospho-N-acetylmuramoyl-(N-acetylglucosamine)-L-alanyl-D-glutamyl-L-lysyl-D-alanyl-D-alanine => ADP + H+ + phosphate + Undecaprenyl-diphospho-N-acetylmuramoyl-(N-acetylglucosamine)-L-alanyl-D-glutaminyl-L-lysyl-D-alanyl-D-alanine in the cytoplasm. glutamine synthetase (uaaAgld) (EC 6.3.1.2), encoded by NSCA4_RS0106505.
- Glycerol 3-phosphate + fa6coa,Iso-C16:0 CoA Isohexadecanoyl-CoA <=> 1-hexadecanoyl-sn-glycerol 3-phosphate + CoA in the cytoplasm. Hexadecanoyl(palmitoyl)-glycerol-3-phosphate O-acyltransferase, encoded by NSCA4_RS0102615 and NSCA4_RS0108100.
- D-Glucosamine 1-phosphate <=> D-Glucosamine 6-phosphate in the cytoplasm. phosphoglucosamine mutase (EC 5.4.2.10), encoded by NSCA4_RS0111030.
- Glycerol 3-phosphate + Stearoyl-CoA (n-C18:0CoA) => 1-octadecanoyl-sn-glycerol 3-phosphate + CoA in the cytoplasm. Stearoyl-glycerol-3-phosphate O-acyltransferase, encoded by NSCA4_RS0108100 and NSCA4_RS0102615.
- Glycerol 3-phosphate + Tetradecanoyl-CoA (n-C14:0CoA) <=> 1-tetradecanoyl-sn-glycerol 3-phosphate + CoA in the cytoplasm. Tetradecanoyl-CoA(myristoyl)-glycerol-3-phosphate O-acyltransferase, encoded by NSCA4_RS0108100 and NSCA4_RS0102615.
- dTDP-4-dehydro-6-deoxy-alpha-D-glucose(2-) => dTDP-4-dehydro-6-deoxy-L-mannose(2-) in the cytoplasm. DTDP-4-Dehydrorhamnose 3, 5-Epimerase (EC 5.1.3.13), encoded by NSCA4_RS0101920.
- H+ + NADPH + UDP-N-acetyl-3-O-(1-carboxyvinyl)-D-glucosamine => NADP+ + UDP-N-acetylmuramate in the cytoplasm. UDP-N-acetylenolpyruvoylglucosamine reductase (EC 1.1.1.158), encoded by NSCA4_RS0109970.
- L-alanine + ATP + UDP-N-acetylmuramate => ADP + H+ + phosphate + UDP-N-acetylmuramoyl-L-alanine in the cytoplasm. UDP-N-acetylmuramoyl-L-alanine synthetase (EC 6.3.2.8), encoded by NSCA4_RS0101785.
- ATP + D-Glutamate + UDP-N-acetylmuramoyl-L-alanine => ADP + H+ + phosphate + UDP-N-acetylmuramoyl-L-alanyl-D-glutamate in the cytoplasm. UDP-N-acetylmuramoyl-L-alanyl-D-glutamate synthetase (EC 6.3.2.9), encoded by NSCA4_RS0101815.
- meso-2,6-Diaminoheptanedioate + ATP + UDP-N-acetylmuramoyl-L-alanyl-D-glutamate => ADP + H+ + phosphate + UDP-N-acetylmuramoyl-L-alanyl-D-gamma-glutamyl-meso-2,6-diaminopimelate in the cytoplasm. UDP-N-acetylmuramoyl-L-alanyl-D-glutamyl-meso-2,6-diaminopimelate synthetase (EC 6.3.2.13), encoded by NSCA4_RS0105520.
- D-Alanyl-D-alanine + ATP + UDP-N-acetylmuramoyl-L-alanyl-D-gamma-glutamyl-meso-2,6-diaminopimelate => ADP + H+ + phosphate + UDP-N-acetylmuramoyl-L-alanyl-D-glutamyl-meso-2,6-diaminopimeloyl-D-alanyl-D-alanine in the cytoplasm. UDP-N-acetylmuramoyl-L-alanyl-D-glutamyl-meso-2,6-diaminopimeloyl-D-alanyl-D-alanine synthetase (EC 6.3.2.15), no gene assigned.
- Undecaprenyl phosphate + UDP-N-acetylmuramoyl-L-alanyl-D-glutamyl-meso-2,6-diaminopimeloyl-D-alanyl-D-alanine => Undecaprenyl-diphospho-N-acetylmuramoyl-L-alanyl-D-glutamyl-meso-2,6-diaminopimeloyl-D-alanyl-D-alanine + UMP in the cytoplasm. phospho-N-acetylmuramoyl-pentapeptide-transferase (meso-2,6-diaminopimelate) (EC 2.7.8.13), encoded by NSCA4_RS0105495.
- UDP-N-acetyl-alpha-D-glucosamine(2-) + Undecaprenyl-diphospho-N-acetylmuramoyl-L-alanyl-D-glutamyl-meso-2,6-diaminopimeloyl-D-alanyl-D-alanine => H+ + Undecaprenyl-diphospho-N-acetylmuramoyl-(N-acetylglucosamine)-L-ala-D-glu-meso-2,6-diaminopimeloyl-D-ala-D-ala + UDP in the cytoplasm. UDP-N-acetylglucosamine-N-acetylmuramyl-(pentapeptide)pyrophosphoryl-undecaprenol N-acetylglucosamine transferase (EC 2.4.1.227), encoded by NSCA4_RS0101795.
- ATP + Ammonium + Undecaprenyl-diphospho-N-acetylmuramoyl-(N-acetylglucosamine)-L-ala-D-glu-meso-2,6-diaminopimeloyl-D-ala-D-ala => ADP + H+ + phosphate + Undecaprenyl-diphospho-N-acetylmuramoyl-(N-acetylglucosamine)-L-alanyl-D-glutaminyl-meso-2,6-diaminopimeloyl-D-alanyl-D-alanine in the cytoplasm. glutamine synthetase (uaagmda) (EC 6.3.1.2), encoded by NSCA4_RS0106505.
- Peptidoglycan polymer (n-1 subunits) + H+ + Undecaprenyl-diphospho-N-acetylmuramoyl-(N-acetylglucosamine)-L-ala-D-glu-meso-2,6-diaminopimeloyl-D-ala-D-ala => Peptidoglycan polymer (n subunits) + CO2 + Undecaprenyl diphosphate in the cytoplasm. Peptidoglycan subunit synthesis, no gene assigned.
- H2O + Undecaprenyl diphosphate => H+ + phosphate + Undecaprenyl phosphate in the cytoplasm. undecaprenyl-diphosphatase (EC 3.6.1.27), encoded by NSCA4_RS0102585.
- UDP-N-acetylmuramoyl-L-alanyl-gamma-D-glutamyl-L-lysyl-D-alanyl-D-alanine + Undecaprenyl phosphate => Undecaprenyl-diphospho-N-acetylmuramoyl-L-alanyl-gamma-D-glutamyl-L-lysyl-D-alanyl-D-alanine + UMP in the cytoplasm. phospho-N-acetylmuramoyl-pentapeptide-transferase (gamma-glutamate) (EC 2.7.8.13), encoded by NSCA4_RS0105495.
- Undecaprenyl-diphospho-N-acetylmuramoyl-L-alanyl-gamma-D-glutamyl-L-lysyl-D-alanyl-D-alanine + UDP-N-acetyl-alpha-D-glucosamine(2-) => H+ + Undecaprenyl-diphospho-N-acetylmuramoyl-(N-acetylglucosamine)-L-alanyl-gamma-D-glutamyl-L-lysyl-D-alanyl-D-alanine + UDP in the cytoplasm. UDP-N-acetylglucosamine-N-acetylmuramyl-(pentapeptide)pyrophosphoryl-undecaprenol N-acetylglucosamine transferase (EC 2.4.1.227), encoded by NSCA4_RS0101795.
- ATP + Ammonium + Undecaprenyl-diphospho-N-acetylmuramoyl-(N-acetylglucosamine)-L-alanyl-gamma-D-glutamyl-L-lysyl-D-alanyl-D-alanine => ADP + H+ + phosphate + Undecaprenyl-diphospho-N-acetylmuramoyl-(N-acetylglucosamine)-L-alanyl-D-isoglutaminyl-L-lysyl-D-alanyl-D-alanine in the cytoplasm. glutamine synthetase (uaaGgla) (EC 6.3.1.2), encoded by NSCA4_RS0106505.
- Farnesyl diphosphate + 8 Isopentenyl diphosphate => 8 Diphosphate + Undecaprenyl diphosphate in the cytoplasm. Undecaprenyl diphosphate synthase (EC 2.5.1.31), encoded by NSCA4_RS0103785.

Genes: NSCA4_RS0109195, NSCA4_RS0106505, NSCA4_RS0102615, NSCA4_RS0108100, NSCA4_RS0105495, NSCA4_RS0111030, NSCA4_RS0101920, NSCA4_RS0105520, NSCA4_RS0101795, NSCA4_RS0101815, NSCA4_RS0101785, NSCA4_RS0109970, NSCA4_RS0102585, NSCA4_RS0103785